Cardiolipin Biosynthesis CL(i-12:0/a-17:0/a-17:0/i-19:0) (SMP0050158, PW051066)

Organism: Homo sapiens
Category: Disease

Description:
Cardiolipin (CL) is an important component of the inner mitochondrial membrane where it constitutes about 20% of the total lipid composition. It is essential for the optimal function of numerous enzymes that are involved in mitochondrial energy metabolism. (Wikipedia) Cardiolipin biosynthesis occurs mainly in the mitochondria, but there also exists an alternative synthesis route for CDP-diacylglycerol that takes place in the endoplasmic reticulum. This second route may supplement this pathway. All membrane-localized enzymes are coloured dark green in the image. First, dihydroxyacetone phosphate (or glycerone phosphate) from glycolysis is used by the cytosolic enzyme glycerol-3-phosphate dehydrogenase [NAD(+)] to synthesize sn-glycerol 3-phosphate. Second, the mitochondrial outer membrane enzyme glycerol-3-phosphate acyltransferase esterifies an acyl-group to the sn-1 position of sn-glycerol 3-phosphate to form 1-acyl-sn-glycerol 3-phosphate (lysophosphatidic acid or LPA). Third, the enzyme 1-acyl-sn-glycerol-3-phosphate acyltransferase converts LPA into phosphatidic acid (PA or 1,2-diacyl-sn-glycerol 3-phosphate) by esterifying an acyl-group to the sn-2 position of the glycerol backbone. PA is then transferred to the inner mitochondrial membrane to continue cardiolipin synthesis. Fourth, magnesium-dependent phosphatidate cytidylyltransferase catalyzes the conversion of PA into CDP-diacylglycerol. Fifth, CDP-diacylglycerol--glycerol-3-phosphate 3-phosphatidyltransferase synthesizes phosphatidylglycerophosphate (PGP). Sixth, phosphatidylglycerophosphatase and protein-tyrosine phosphatase dephosphorylates PGP to form phosphatidylglycerol (PG). Last, cardiolipin synthase catalyzes the synthesis of cardiolipin by transferring a phosphatidyl group from a second CDP-diacylglycerol to PG. It requires a divalent metal cation cofactor. Newly synthesized cardiolipins undergo remodeling, a process carried out by the enzyme tafazzin. A mutated tafazzin gene disrupts this post-synthetic remodeling and causes Barth syndrome (BTHS), an X-linked human disease (PMID: 16973164). BTHS patients seem to lack acyl specificity and consequently, many potential cardiolipin species can exist (PMID: 16226238).

Steps:
1. NADH + Dihydroxyacetone phosphate + Hydrogen Ion => NAD + Glycerol 3-phosphate; catalysed by Glycerol-3-phosphate dehydrogenase [NAD(+)], cytoplasmic (GPD1)
2. Isododecanoyl-CoA + Glycerol 3-phosphate => Coenzyme A + LPA(i-12:0/0:0); catalysed by Glycerol-3-phosphate acyltransferase 1, mitochondrial (GPAM)
3. LPA(i-12:0/0:0) + Anteisoheptadecanoyl-CoA => Coenzyme A + PA(i-12:0/a-17:0); catalysed by 1-acyl-sn-glycerol-3-phosphate acyltransferase epsilon (AGPAT5)
4. Cytidine triphosphate + PA(i-12:0/a-17:0) => CDP-DG(i-12:0/a-17:0) + Pyrophosphate; catalysed by Phosphatidate cytidylyltransferase 2 (CDS2); EC 2.7.7.41
5. CDP-DG(i-12:0/a-17:0) + Glycerol 3-phosphate => Cytidine monophosphate + PGP(i-12:0/a-17:0); catalysed by CDP-diacylglycerol--glycerol-3-phosphate 3-phosphatidyltransferase, mitochondrial (PGS1); EC 2.7.8.5
6. Water + PGP(i-12:0/a-17:0) => Phosphate + PG(i-12:0/a-17:0); catalysed by Phosphatidylglycerophosphatase and protein-tyrosine phosphatase 1 (PTPMT1)
7. CDP-DG(a-17:0/i-19:0) + PG(i-12:0/a-17:0) => Cytidine monophosphate + CL(i-12:0/a-17:0/a-17:0/i-19:0); catalysed by Cardiolipin synthase (CRLS1)

Linked pathways:
Glycolysis via Dihydroxyacetone phosphate

Proteins:
Phosphatidate cytidylyltransferase 2 (CDS2, O95674); Cardiolipin synthase (CRLS1, Q9UJA2); CDP-diacylglycerol--glycerol-3-phosphate 3-phosphatidyltransferase, mitochondrial (PGS1, Q32NB8); Glycerol-3-phosphate acyltransferase 1, mitochondrial (GPAM, Q9HCL2); Glycerol-3-phosphate dehydrogenase [NAD(+)], cytoplasmic (GPD1, P21695); Phosphatidylglycerophosphatase and protein-tyrosine phosphatase 1 (PTPMT1, Q8WUK0); 1-acyl-sn-glycerol-3-phosphate acyltransferase epsilon (AGPAT5, Q9NUQ2)

Metabolites:
Anteisoheptadecanoyl-CoA; CDP-DG(a-17:0/i-19:0); CDP-DG(i-12:0/a-17:0); CL(i-12:0/a-17:0/a-17:0/i-19:0); Coenzyme A; Cytidine monophosphate; Cytidine triphosphate; Dihydroxyacetone phosphate; Glycerol 3-phosphate; Hydrogen Ion; Isododecanoyl-CoA; LPA(i-12:0/0:0); NAD; NADH; PA(i-12:0/a-17:0); PG(i-12:0/a-17:0); PGP(i-12:0/a-17:0); Phosphate; Pyrophosphate; Water

References:
PMID 16678169, PMID 21173190, PMID 22409430, PMID 18238778, PMID 16460752, PMID 24549054, PMID 7772607, PMID 14702039, PMID 17974005